Retinol metabolism in Salmonella newport (strain SL254)
Subsystem of Path2Models BMID000000140772, a genome-scale metabolic model of Salmonella newport (strain SL254). It holds 2 reactions and 2 genes.
The model assigns no subsystems; reactions are grouped by the KEGG pathway of their KEGG reaction, so a group may be only a fragment of its pathway. Arrows are two-way because the pipeline did not curate directions.

1. retinol:NAD+ oxidoreductase, EC 1.1.1.1, 1.1.1.105
   H(+) + NADH(2-) + retinal <=> all-trans-retinol + NAD(+)  (intracellular)
   Genes: SNSL254_A1681 or SNSL254_A1741

2. retinol: NADP+ oxidoreductase, EC 1.1.1.-, 1.1.1.105, 1.1.1.300
   H(+) + retinal + NADPH <=> all-trans-retinol + NADP(+)  (intracellular)
   Genes: SNSL254_A1681 or SNSL254_A1741